One subsystem of bin5.fa_assembly.RAST.mdl (vicru93/Community-scale-metabolic-modelling-in-AD), a genome-scale metabolic model of an organism or community that the file does not name: 21 reactions and 25 genes.
The model file names no subsystems; reactions are grouped by the subsystem or pathway that their identifiers have in BiGG, VMH, KEGG or MetaCyc, so a group may be only a fragment of its pathway.

- Succinate [extracellular space] + H+ [extracellular space] <=> Succinate [cytosol] + H+ [cytosol]. Transport of succinate, extracellular (EC 2.A.56.-.-), encoded by (bin5.fa_assembly.RAST.CDS.1386 and bin5.fa_assembly.RAST.CDS.1386_mRNA) or (bin5.fa_assembly.RAST.CDS.1843 and bin5.fa_assembly.RAST.CDS.1843_mRNA).
- Ca2+ [cytosol] + H+ [extracellular space] <=> Ca2+ [extracellular space] + H+ [cytosol]. calcium transport in/out via proton antiporter (EC 2.A.19.-.-), encoded by bin5.fa_assembly.RAST.CDS.921 and bin5.fa_assembly.RAST.CDS.921_mRNA.
- L-Alanine [extracellular space] + H+ [extracellular space] <=> L-Alanine [cytosol] + H+ [cytosol]. L-alanine transport in via proton symport, encoded by bin5.fa_assembly.RAST.CDS.820_mRNA and bin5.fa_assembly.RAST.CDS.1998_mRNA and bin5.fa_assembly.RAST.CDS.1998 and bin5.fa_assembly.RAST.CDS.820.
- L-Alanine [extracellular space] + Na+ [extracellular space] <=> L-Alanine [cytosol] + Na+ [cytosol]. Alanine-Sodium symporter, encoded by bin5.fa_assembly.RAST.CDS.820_mRNA and bin5.fa_assembly.RAST.CDS.1998_mRNA and bin5.fa_assembly.RAST.CDS.1998 and bin5.fa_assembly.RAST.CDS.820.
- H+ [extracellular space] + Acetoacetate [extracellular space] <=> H+ [cytosol] + Acetoacetate [cytosol]. acetoacetate transport via proton symport, encoded by bin5.fa_assembly.RAST.CDS.665_mRNA and bin5.fa_assembly.RAST.CDS.665.
- H+ [extracellular space] + Butyrate [extracellular space] <=> H+ [cytosol] + Butyrate [cytosol]. Butyrate transport via proton symport, reversible, encoded by bin5.fa_assembly.RAST.CDS.665_mRNA and bin5.fa_assembly.RAST.CDS.665.
- H+ [extracellular space] + L-Lactate [extracellular space] <=> H+ [cytosol] + L-Lactate [cytosol]. L-lactate reversible transport via proton symport, encoded by bin5.fa_assembly.RAST.CDS.863 and bin5.fa_assembly.RAST.CDS.863_mRNA and bin5.fa_assembly.RAST.CDS.1892 and bin5.fa_assembly.RAST.CDS.1892_mRNA.
- L-Glutamate [extracellular space] + H+ [extracellular space] <=> L-Glutamate [cytosol] + H+ [cytosol]. GLUt2, encoded by bin5.fa_assembly.RAST.CDS.1443.
- H+ [extracellular space] + Choline [extracellular space] <=> H+ [cytosol] + Choline [cytosol]. choline transport via proton symport (periplasm), encoded by bin5.fa_assembly.RAST.CDS.1323_mRNA and bin5.fa_assembly.RAST.CDS.1541 and bin5.fa_assembly.RAST.CDS.1323 and bin5.fa_assembly.RAST.CDS.1541_mRNA.
- H2O [cytosol] + ATP [cytosol] + Cbl [extracellular space] => ADP [cytosol] + Phosphate [cytosol] + H+ [cytosol] + Cbl [cytosol]. Cob(1)alamin transport via ABC system (periplasm) (EC 3.6.3.33), encoded by bin5.fa_assembly.RAST.CDS.2025 and bin5.fa_assembly.RAST.CDS.2025_mRNA.
- Nicotinamide ribonucleotide [extracellular space] <=> Nicotinamide ribonucleotide [cytosol]. NMN permease (periplasm), encoded by bin5.fa_assembly.RAST.CDS.2079_mRNA and bin5.fa_assembly.RAST.CDS.2079.
- Pyruvate [extracellular space] + H+ [extracellular space] <=> Pyruvate [cytosol] + H+ [cytosol]. pyruvate reversible transport via proton symport, no gene assigned.
- NH3 [extracellular space] <=> NH3 [cytosol]. Ammonia transport via diffusion, no gene assigned.
- Methanol [extracellular space] <=> Methanol [cytosol]. Methanol diffusion, no gene assigned.
- CO2 [extracellular space] <=> CO2 [cytosol]. CO2 transporter via diffusion, no gene assigned.
- Ethanol [cytosol] <=> Ethanol [extracellular space]. ethanol transport via diffusion (extracellular to periplasm), no gene assigned.
- Sulfite [cytosol] <=> Sulfite [extracellular space]. sulfite transport via diffusion (extracellular to periplasm), no gene assigned.
- H+ [extracellular space] + Nitrite [extracellular space] => Nitrite [cytosol] + H+ [cytosol]. nitrite transport in via proton symport, reversible, no gene assigned.
- H+ [extracellular space] + Thiamin [extracellular space] => Thiamin [cytosol] + H+ [cytosol]. Thiamine transporter, no gene assigned.
- NADP [extracellular space] => NADP [cytosol]. NADP transporter, no gene assigned.
- H2O [cytosol] + ATP [cytosol] + Co2+ [extracellular space] => ADP [cytosol] + Phosphate [cytosol] + H+ [cytosol] + Co2+ [cytosol]. Cobalt-ABC transport, no gene assigned.

Subsystem: Transport, extracellular